Phenylpropanoid biosynthesis in Brachypodium distachyon
Subsystem of Brachypodium_distachyon_SEED_model (dengxiao01/model_contorl), a genome-scale metabolic model of Brachypodium distachyon. It holds 32 reactions and 22 genes.
The model file names no subsystems; reactions are grouped by the subsystem or pathway that their identifiers have in BiGG, VMH, KEGG or MetaCyc, so a group may be only a fragment of its pathway.

reaction | equation | compartment | EC | gene rule | PMID
rxn01181_c0: 4 Hydroxycinnamyl aldehyde NADP plus oxidoreductase CoA hydroxycinnamoylating | NADPH + H+ + 4-Coumaroyl-CoA <=> NADP + CoA + p-Coumaraldehyde | cytosol_0 | 1.2.1.44 | Bradi1g47300.1 or Bradi4g08647.1 or Bradi3g36887.1 or Bradi3g19670.1 | -
rxn02814_c0: 4-Coumaryl alcohol:NADP+ oxidoreductase | NADPH + H+ + p-Coumaraldehyde <=> NADP + p-Coumaryl alcohol | cytosol_0 | 1.1.1.195 | Bradi5g21550.1 or Bradi3g17920.1 or Bradi3g06480.1 or Bradi3g22980.3 or Bradi4g29770.1 or Bradi5g04130.1 or Bradi4g29780.1 | -
rxn01427_c0: Caffeate CoA ligase AMP forming | ATP + CoA + Caffeate => PPi + AMP + H+ + Caffeoyl-CoA | cytosol_0 | 6.2.1.12 | Bradi3g37300.1 or Bradi3g18960.1 or Bradi3g52350.1 or Bradi1g31320.1 or Bradi3g05750.1 | -
rxn01429_c0: Caffeoyl CoA quinate O 3 4 dihydroxycinnamoyltransferase | Quinate + Caffeoyl-CoA => CoA + Chlorogenate | cytosol_0 | 2.3.1.133, 2.3.1.99, 3.1.2.- | Bradi3g48530.1 | -
rxn23803_c0: RXN-2621 | Caffeoyl-CoA + Shikimate => CoA + (3R,4R,5R)-5-{[(2E)-3-(3,4-dihydroxyphenyl)prop-2-enoyl]oxy}-3,4-dihydroxycyclohex-1-ene-1-carboxylate | cytosol_0 | 3.1.2.- | Bradi3g48530.1 | -
rxn01613_c0: trans-Cinnamate:CoA ligase (AMP-forming) | ATP + CoA + (E)-Cinnamate => PPi + AMP + H+ + Cinnamoyl-CoA | cytosol_0 | 6.2.1.-, 6.2.1.12 | unknown gene | -
rxn01743_c0: 4-Coumaroyl-CoA:shikimate O-(hydroxycinnamoyl)transferase | 4-Coumaroyl-CoA + Shikimate => CoA + 4-Coumaroylshikimate | cytosol_0 | 2.3.1.133 | Bradi3g48530.1 | -
rxn23801_c0: RXN-2581 | NADPH + O2 + H+ + 4-Coumaroylshikimate => H2O + NADP + (3R,4R,5R)-5-{[(2E)-3-(3,4-dihydroxyphenyl)prop-2-enoyl]oxy}-3,4-dihydroxycyclohex-1-ene-1-carboxylate | cytosol_0 | 1.14.13.36 | Bradi2g21300.1 | -
rxn01887_w0: coniferyl alcohol:NADP+ oxidoreductase | NADP + Coniferol <=> NADPH + H+ + Ferulaldehyde | cell_Wall_0 | 1.1.1.194, 1.1.1.195 | Bradi5g21550.1 or Bradi3g17920.1 or Bradi3g06480.1 or Bradi3g22980.3 or Bradi4g29770.1 or Bradi5g04130.1 or Bradi4g29780.1 | -
rxn02414_c0: S Adenosyl L methionine 3 4 dihydroxy trans cinnamate 3 O methyltransferase | S-Adenosyl-L-methionine + Caffeate <=> S-Adenosyl-homocysteine + H+ + Ferulate | cytosol_0 | 2.1.1.68 | unknown gene | -
rxn01712_c0: S Adenosyl L methionine 3 4 dihydroxy trans cinnamate 3 O methyltransferase | S-Adenosyl-L-methionine + 5-Hydroxyferulate <=> S-Adenosyl-homocysteine + H+ + Sinapate | cytosol_0 | 2.1.1.68 | unknown gene | -
rxn04430_c0: S adenosyl L methionine 3 4 dihydroxy trans cinnamate 3 O methyltransferase | S-Adenosyl-L-methionine + 5-Hydroxyconiferaldehyde <=> S-Adenosyl-homocysteine + H+ + Sinapaldehyde | cytosol_0 | 2.1.1.68 | unknown gene | -
rxn02758_c0: Sinapyl alcohol:NADP+ oxidoreductase | NADPH + H+ + Sinapaldehyde <=> NADP + Sinapyl alcohol | cytosol_0 | 1.1.1.195 | Bradi5g21550.1 or Bradi3g17920.1 or Bradi3g06480.1 or Bradi3g22980.3 or Bradi4g29770.1 or Bradi5g04130.1 or Bradi4g29780.1 | -
rxn02575_c0: UDPglucose:coniferyl-alcohol 4'-beta-D-glucosyltransferase | UDP-glucose + Sinapyl alcohol <=> UDP + Syringin | cytosol_0 | 2.4.1.111 | unknown gene | -
rxn05143_c0: sinapoyl aldehyde:NADP oxidoreductase | H2O + NADP + Sinapaldehyde <=> NADPH + 2 H+ + Sinapate | cytosol_0 | 1.2.1.68 | Bradi2g42360.1 or Bradi1g37090.1 or Bradi2g42380.1 | -
rxn01571_c0: Ferulate:CoA ligase (AMP-forming) | ATP + CoA + Ferulate => PPi + AMP + H+ + Feruloyl-CoA | cytosol_0 | 6.2.1.12, 6.2.1.34 | Bradi3g37300.1 or Bradi3g18960.1 or Bradi3g52350.1 or Bradi1g31320.1 or Bradi3g05750.1 | -
rxn01570_c0: Coniferyl aldehyde NADP plus oxidoreductase CoA feruloylating | NADP + CoA + Ferulaldehyde <=> NADPH + H+ + Feruloyl-CoA | cytosol_0 | 1.2.1.44 | Bradi1g47300.1 or Bradi4g08647.1 or Bradi3g36887.1 or Bradi3g19670.1 | -
rxn02554_c0: rxn02554 | NADPH + O2 + H+ + Ferulate => H2O + NADP + 5-Hydroxyferulate | cytosol_0 | 1.14.13.- | Bradi3g30590.1 | -
rxn03970_c0: Coniferyl aldehyde:NAD oxidoreductase | H2O + NAD + Ferulaldehyde <=> NADH + 2 H+ + Ferulate | cytosol_0 | 1.2.1.68 | Bradi2g42360.1 or Bradi1g37090.1 or Bradi2g42380.1 | -
rxn03971_c0: Coniferyl aldehyde:NADP oxidoreductase | H2O + NADP + Ferulaldehyde <=> NADPH + 2 H+ + Ferulate | cytosol_0 | 1.2.1.68 | Bradi2g42360.1 or Bradi1g37090.1 or Bradi2g42380.1 | -
rxn02554_r0: rxn02554 | NADPH + O2 + H+ + Ferulate => H2O + NADP + 5-Hydroxyferulate | endoplasmic_Reticulum_0 | 1.14.13.- | Bradi3g30590.1 | -
rxn02758_w0: Sinapyl alcohol:NADP+ oxidoreductase | NADPH + H+ + Sinapaldehyde <=> NADP + Sinapyl alcohol | cell_Wall_0 | 1.1.1.195 | Bradi5g21550.1 or Bradi3g17920.1 or Bradi3g06480.1 or Bradi3g22980.3 or Bradi4g29770.1 or Bradi5g04130.1 or Bradi4g29780.1 | -
rxn02814_w0: 4-Coumaryl alcohol:NADP+ oxidoreductase | NADPH + H+ + p-Coumaraldehyde <=> NADP + p-Coumaryl alcohol | cell_Wall_0 | 1.1.1.195 | Bradi5g21550.1 or Bradi3g17920.1 or Bradi3g06480.1 or Bradi3g22980.3 or Bradi4g29770.1 or Bradi5g04130.1 or Bradi4g29780.1 | -
rxn03016_r0: trans 5 O 4 coumaroyl D quinate NADPH oxygen oxidoreductase 3 hydorxylating r0 | NADPH + O2 + H+ + p-Coumaroyl quinic acid => H2O + NADP + Chlorogenate | endoplasmic_Reticulum_0 | 1.14.13.36 | Bradi2g21300.1 | -
rxn04426_r0: rxn04426 | NADPH + O2 + H+ + Ferulaldehyde => H2O + NADP + 5-Hydroxyconiferaldehyde | endoplasmic_Reticulum_0 | 1.14.13.- | Bradi3g30590.1 | -
rxn05136_c0: p-coumaroyl-CoA:quinate hydroxycinnamoyltransferase | 4-Coumaroyl-CoA + Quinate => CoA + p-Coumaroyl quinic acid | cytosol_0 | 2.3.1.133 | Bradi3g48530.1 | -
rxn03016_c0: trans 5 O 4 coumaroyl D quinate NADPH oxygen oxidoreductase 3 hydorxylating | NADPH + O2 + H+ + p-Coumaroyl quinic acid => H2O + NADP + Chlorogenate | cytosol_0 | 1.14.13.36 | Bradi2g21300.1 | -
rxn23801_r0: RXN-2581 | NADPH + O2 + H+ + 4-Coumaroylshikimate => H2O + NADP + (3R,4R,5R)-5-{[(2E)-3-(3,4-dihydroxyphenyl)prop-2-enoyl]oxy}-3,4-dihydroxycyclohex-1-ene-1-carboxylate | endoplasmic_Reticulum_0 | 1.14.13.36 | Bradi2g21300.1 | -
rxn01887_c0: coniferyl alcohol:NADP+ oxidoreductase | NADP + Coniferol <=> NADPH + H+ + Ferulaldehyde | cytosol_0 | 1.1.1.194, 1.1.1.195 | Bradi5g21550.1 or Bradi3g17920.1 or Bradi3g06480.1 or Bradi3g22980.3 or Bradi4g29770.1 or Bradi5g04130.1 or Bradi4g29780.1 | -
rxn04426_c0: rxn04426 | NADPH + O2 + H+ + Ferulaldehyde => H2O + NADP + 5-Hydroxyconiferaldehyde | cytosol_0 | 1.14.13.- | Bradi3g30590.1 | -
rxn01888_c0: UDPglucose:coniferyl-alcohol 4'-beta-D-glucosyltransferase | UDP-glucose + Coniferol <=> UDP + Coniferin | cytosol_0 | 2.4.1.111 | unknown gene | -
rxn15348_c0: Coniferin beta D glucosidase | H2O + Coniferin => beta-D-Glucose + Coniferol | cytosol_0 | 3.2.1.126 | unknown gene | -